One subsystem of Path2Models BMID000000140360, a genome-scale metabolic model of Rickettsia canadensis str. CA410: 1 reaction and 1 gene.
The model assigns no subsystems; reactions are grouped by the KEGG pathway of their KEGG reaction, so a group may be only a fragment of its pathway. Arrows are two-way because the pipeline did not curate directions.

- 2 H(+) + 3-carboxy-cis,cis-muconate(3-) ⇌ 3,4-dihydroxybenzoate + dioxygen in the intracellular. Protocatechuate:oxygen 3,4-oxidoreductase (decyclizing) (EC 1.13.11.3), encoded by RCA_03090.

Subsystem: Benzoate degradation